One subsystem of L_lactis_3A (DriesClose/Validation-PaRMMoSaHN), a genome-scale metabolic model of an organism or community that the file does not name: 6 reactions and 4 genes.

reaction | equation | compartment | EC | gene rule | PMID
fumarate reductase | Fumarate + Menaquinol 8 → Succinate + Menaquinone 8 | cytosol | 1.3.5.1 | (EABAIN_02060 or EABAIN_06650 or EABAIN_06655) and EABAIN_06000 | -
fumarate reductase complex (i.e. FRD, involved in anaerobic respiration, repressed in aerobic respiration) | Succinate + Ubiquinone-8 → Fumarate + Ubiquinol-8 | cytosol | 1.3.5.1 | - | -
fumarate reductase | Fumarate + 2-Demethylmenaquinol 8 → Succinate + 2-Demethylmenaquinone 8 | cytosol | 1.3.5.1 | (EABAIN_02060 or EABAIN_06650 or EABAIN_06655) and EABAIN_06000 | -
Succinic dehydrogenase | Succinate + Ubiquinone-6 → Fumarate + Ubiquinol-6 | cytosol | 1.3.5.1 | - | -
succinate dehydrogenase (menaquinol 7:0 proton) | Fumarate [cytosol] + mql7 [extracellular space] ⇌ Succinate [cytosol] + Menaquinone 7 [extracellular space] | several | 1.3.5.1 | (EABAIN_02060 or EABAIN_06650 or EABAIN_06655) and EABAIN_06000 | -
succinate dehydrogenase (methylmenaquinol 7: 0proton) | Fumarate [cytosol] + methymenaquinol 7 [extracellular space] → Succinate [cytosol] + methylmenaquinone 7 [extracellular space] | several | 1.3.5.1 | (EABAIN_02060 or EABAIN_06650 or EABAIN_06655) and EABAIN_06000 | -

Genes: EABAIN_02060, EABAIN_06650, EABAIN_06655, EABAIN_06000

Subsystem: succinate to plastoquinol oxidase